877415.0 (lanl/friendlyNets): ubiquinol-8 biosynthesis (eukaryotic)
Organism: Erysipelotrichaceae bacterium NK3D112
3 reactions.
The model file names no subsystems; reactions are grouped by the subsystem or pathway that their identifiers have in BiGG, VMH, KEGG or MetaCyc, so a group may be only a fragment of its pathway.

reaction | equation | compartment | EC | gene rule | PMID
RXN-9277 | NADPH + O2 + H+ + 3-Octaprenyl-4-hydroxybenzoate => 3,4-dihydroxy-5-all-trans-octaprenylbenzoate + H2O + NADP | cytosol | 1.14.13.- | - | -
3-octaprenyl-4,5-dihydroxybenzoate methyltransferase | S-Adenosyl-L-methionine + 3,4-dihydroxy-5-all-trans-octaprenylbenzoate => S-Adenosyl-homocysteine + H+ + 3-(3,7,11,15,19,23-octamethyltetracosa-2,6,10,14,18,22-hexaenyl) -4-hydroxy-5-methoxy-benzoic acid | cytosol | 2.1.1.114 | - | -
RXN-9283 | 3-(3,7,11,15,19,23-octamethyltetracosa-2,6,10,14,18,22-hexaenyl) -4-hydroxy-5-methoxy-benzoic acid + H+ => CO2 + 2-Octaprenyl-6-methoxyphenol | cytosol | 4.1.1.- | - | -